EMBL GEMs Desulfovibrio desulfuricans subsp desulfuricans DSM 642: Butanoate metabolism
Organism: Desulfovibrio desulfuricans subsp desulfuricans DSM 642
6 reactions and 4 genes.
The model file names no subsystems; reactions are grouped by the subsystem or pathway that their identifiers have in BiGG, VMH, KEGG or MetaCyc, so a group may be only a fragment of its pathway.

- NAD+ + R R 2 3 Butanediol ⇌ H+ + NADH + R Acetoin in the cytosol. R R  butanediol dehydrogenase (EC 1.1.1.4), encoded by WP_022660110.1.
- NAD+ + R Acetoin → H+ + NADH + Diacetyl in the cytosol. Acetoin dehydrogenase (EC 1.1.1.303), encoded by J8J02_RS07540 [WP_022660102_1].
- NADP+ + R Acetoin → H+ + NADPH + Diacetyl in the cytosol. Acetoin dehydrogenase, encoded by J8J02_RS07540 [WP_022660102_1].
- ATP + Butyrate (n-C4:0) → ADP + Butanoyl phosphate in the cytosol. Butyrate kinase (EC 2.7.2.7), encoded by buk [WP_022659687_1].
- Butanoyl-CoA + Phosphate ⇌ CoA + Butanoyl phosphate in the cytosol. Phosphate butyryltransferase (EC 2.3.1.19), no gene assigned.
- CO2 + H2O ⇌ H+ + Bicarbonate in the cytosol. HCO3 equilibration reaction (EC 4.2.1.1), encoded by J8J02_RS10310 [WP_034605168_1] (can also be spontaneous).